Pathway: Glycerolipid metabolism - Listeria monocytogenes SLCC2378 (serotype 4e)
KEGG pathway lmoo00561
Organism: Listeria monocytogenes SLCC2378 (serotype 4e) (Prokaryotes > Bacteria > Bacilli > Listeria)
Projected from a reference pathway through KEGG orthologs, so not all of it need apply to this organism.
Class: Metabolism > Lipid metabolism

Reactions:
  1-Acyl-sn-glycerol 3-phosphate => Phosphatidate. Phosphatidate + CoA <=> 1-Acyl-sn-glycerol 3-phosphate + Acyl-CoA (R02241, EC 2.3.1.51). Catalysed by 1-acyl-sn-glycerol-3-phosphate acyltransferase: LMOSLCC2378_1665.
  Glycerol => sn-Glycerol 3-phosphate. ATP + Glycerol <=> ADP + sn-Glycerol 3-phosphate (R00847, EC 2.7.1.30). Catalysed by glycerol kinase: glpK-1 (LMOSLCC2378_1052), glpK (LMOSLCC2378_1554).
  Acyl phosphate + sn-Glycerol 3-phosphate => 1-Acyl-sn-glycerol 3-phosphate. Acyl phosphate + sn-Glycerol 3-phosphate <=> 1-Acyl-sn-glycerol 3-phosphate + Orthophosphate (R12241, EC 2.3.1.275). Catalysed by acyl phosphate:glycerol-3-phosphate acyltransferase: LMOSLCC2378_1299.
  1,2-Diacyl-sn-glycerol => Phosphatidate. ATP + 1,2-Diacyl-sn-glycerol <=> ADP + Phosphatidate (R02240, EC 2.7.1.107). Catalysed by diacylglycerol kinase (ATP): LMOSLCC2378_1774.
  Diglucosyldiacylglycerol => Glycerophosphoglycoglycerolipid. Phosphatidylglycerol + Diglucosyldiacylglycerol <=> 1,2-Diacyl-sn-glycerol + Glycerophosphoglycoglycerolipid (R05081, EC 2.7.8.20). Catalysed by lipoteichoic acid synthase: LMOSLCC2378_0944.
  1,2-Diacyl-sn-glycerol => 1,2-Diacyl-3-alpha-D-glucosyl-sn-glycerol. UDP-glucose + 1,2-Diacyl-sn-glycerol <=> UDP + 1,2-Diacyl-3-alpha-D-glucosyl-sn-glycerol (R10850, EC 2.4.1.337). Catalysed by 1,2-diacylglycerol 3-alpha-glucosyltransferase: LMOSLCC2378_2558.
  alpha-Kojibiosyldiacylglycerol => Glycerophosphoglycoglycerolipid. Phosphatidylglycerol + alpha-Kojibiosyldiacylglycerol <=> 1,2-Diacyl-sn-glycerol + Glycerophosphoglycoglycerolipid (R10849, EC 2.7.8.20). Catalysed by lipoteichoic acid synthase: LMOSLCC2378_0944.
  Glycerol <=> Glycerone. Glycerol + NAD+ <=> Glycerone + NADH + H+ (R01034, EC 1.1.1.6). Catalysed by glycerol dehydrogenase: LMOSLCC2378_0361.
  Glycerone => Glycerone phosphate. Phosphoenolpyruvate + Glycerone <=> Pyruvate + Glycerone phosphate (R01012, EC 2.7.1.121). Catalysed by phosphoenolpyruvate---glycerone phosphotransferase subunit DhaK: LMOSLCC2378_0365, LMOSLCC2378_2703; phosphoenolpyruvate---glycerone phosphotransferase subunit DhaL: LMOSLCC2378_0364, LMOSLCC2378_2704; phosphoenolpyruvate---glycerone phosphotransferase subunit DhaM: LMOSLCC2378_0368, LMOSLCC2378_2705.
  D-Glycerate => 2-Phospho-D-glycerate. D-Glycerate + ATP <=> 2-Phospho-D-glycerate + ADP (R08572, EC 2.7.1.165). Catalysed by glycerate 2-kinase: garK-1 (LMOSLCC2378_2751), garK-2 (LMOSLCC2378_2850).
  Acyl-[acyl-carrier protein] => Acyl phosphate. Acyl-[acyl-carrier protein] + Orthophosphate <=> Acyl phosphate + Acyl-carrier protein (R12240, EC 2.3.1.274). Catalysed by phosphate acyltransferase: plsX (LMOSLCC2378_1832).
